A KEGG organism pathway
Organism: Scrofimicrobium appendicitidis (Prokaryotes > Bacteria > Actinomycetota > Scrofimicrobium)
Derived from the reference map by orthology, which does not show that the pathway is active here.
Only part of this genome's gene assignments is listed here.

Reaction sequence 1
1) Glycerone phosphate <=> D-Glyceraldehyde 3-phosphate. D-Glyceraldehyde 3-phosphate <=> Glycerone phosphate (R01015, EC 5.3.1.1). Catalysed by triosephosphate isomerase (TIM): tpiA (SAC06_05125).
2) D-Glyceraldehyde 3-phosphate <=> 3-Phospho-D-glyceroyl phosphate. D-Glyceraldehyde 3-phosphate + Orthophosphate + NAD+ <=> 3-Phospho-D-glyceroyl phosphate + NADH + H+ (R01061, EC 1.2.1.12). Catalysed by glyceraldehyde 3-phosphate dehydrogenase (phosphorylating): gap (SAC06_05115).
3) 3-Phospho-D-glyceroyl phosphate <=> 3-Phospho-D-glycerate. ATP + 3-Phospho-D-glycerate <=> ADP + 3-Phospho-D-glyceroyl phosphate (R01512, EC 2.7.2.3). Catalysed by phosphoglycerate kinase: SAC06_05120.
4) 3-Phospho-D-glycerate <=> 2-Phospho-D-glycerate. 2-Phospho-D-glycerate <=> 3-Phospho-D-glycerate (R01518, EC 5.4.2.11). Catalysed by 2,3-bisphosphoglycerate-dependent phosphoglycerate mutase: SAC06_09425.
5) 2-Phospho-D-glycerate <=> Phosphoenolpyruvate. 2-Phospho-D-glycerate <=> Phosphoenolpyruvate + H2O (R00658, EC 4.2.1.11). Catalysed by enolase 1/2/3: eno (SAC06_02185).
6) Phosphoenolpyruvate => Pyruvate. ATP + Pyruvate <=> ADP + Phosphoenolpyruvate (R00200, EC 2.7.1.40). Catalysed by pyruvate kinase: pyk (SAC06_06265).

Reaction sequence 2
1) beta-D-Glucose 6-phosphate => D-Glucono-1,5-lactone 6-phosphate. beta-D-Glucose 6-phosphate + NADP+ <=> D-Glucono-1,5-lactone 6-phosphate + NADPH + H+ (R02736, EC 1.1.1.363, 1.1.1.49). Catalysed by glucose-6-phosphate 1-dehydrogenase: zwf (SAC06_04460). Alternatively: beta-D-Glucose 6-phosphate + NAD+ <=> D-Glucono-1,5-lactone 6-phosphate + NADH + H+ (R10907, EC 1.1.1.363). Catalysed by glucose-6-phosphate 1-dehydrogenase: zwf.
2) D-Glucono-1,5-lactone 6-phosphate => 6-Phospho-D-gluconate. D-Glucono-1,5-lactone 6-phosphate + H2O <=> 6-Phospho-D-gluconate (R02035, EC 3.1.1.31). Catalysed by 6-phosphogluconolactonase: pgl (SAC06_04450).
3) 6-Phospho-D-gluconate => D-Ribulose 5-phosphate. 6-Phospho-D-gluconate + NADP+ <=> D-Ribulose 5-phosphate + CO2 + NADPH + H+ (R01528, EC 1.1.1.44). Catalysed by 6-phosphogluconate dehydrogenase: gndA (SAC06_04465), gndA (SAC06_06225). Alternatively: 6-Phospho-D-gluconate + NAD+ <=> D-Ribulose 5-phosphate + CO2 + NADH + H+ (R10221, EC 1.1.1.343). Catalysed by 6-phosphogluconate dehydrogenase: gndA.

Reaction sequence 3 (genes listed for only part of it)
1) D-Fructose 6-phosphate + D-Glyceraldehyde 3-phosphate <=> D-Erythrose 4-phosphate + D-Xylulose 5-phosphate (R01067, EC 2.2.1.1). Catalysed by transketolase: SAC06_02065.
2) D-Erythrose 4-phosphate + D-Fructose 6-phosphate <=> Sedoheptulose 7-phosphate + D-Glyceraldehyde 3-phosphate. Reaction R08575.
3) Sedoheptulose 7-phosphate + D-Glyceraldehyde 3-phosphate <=> D-Ribose 5-phosphate + D-Xylulose 5-phosphate (R01641, EC 2.2.1.1). Catalysed by transketolase: SAC06_02065.
4) D-Xylulose 5-phosphate <=> D-Ribulose 5-phosphate. D-Ribulose 5-phosphate <=> D-Xylulose 5-phosphate (R01529, EC 5.1.3.1). Catalysed by ribulose-phosphate 3-epimerase: rpe (SAC06_05695).
5) D-Ribulose 5-phosphate <=> D-Ribose 5-phosphate. D-Ribose 5-phosphate <=> D-Ribulose 5-phosphate (R01056, EC 5.3.1.6). Catalysed by ribose 5-phosphate isomerase B: SAC06_00650, SAC06_06315.

Reaction sequence 4
1) L-Serine => O-Acetyl-L-serine. L-Serine + Acetyl-CoA <=> O-Acetyl-L-serine + CoA (R00586, EC 2.3.1.30). Catalysed by serine O-acetyltransferase: cysE (SAC06_07455).
2) O-Acetyl-L-serine + Hydrogen sulfide => L-Cysteine. O-Acetyl-L-serine + Hydrogen sulfide <=> L-Cysteine + Acetate (R00897, EC 2.5.1.47). Catalysed by cysteine synthase: cysK (SAC06_07450).

Reaction sequence 5 (genes listed for only part of it)
1) 3-Phospho-D-glycerate => 3-Phosphonooxypyruvate. 3-Phospho-D-glycerate + NAD+ <=> 3-Phosphonooxypyruvate + NADH + H+ (R01513, EC 1.1.1.95). Catalysed by D-3-phosphoglycerate dehydrogenase / 2-oxoglutarate reductase: serA (SAC06_06895).
2) 3-Phosphonooxypyruvate => O-Phospho-L-serine. Reaction R04173.
3) O-Phospho-L-serine => L-Serine. O-Phospho-L-serine + H2O <=> L-Serine + Orthophosphate (R00582, EC 3.1.3.3). Catalysed by phosphoserine phosphatase: serB (SAC06_04790).

Further reactions
  Succinate semialdehyde <=> 4-Hydroxybutanoic acid. 4-Hydroxybutanoic acid + NADP+ <=> Succinate semialdehyde + H+ + NADPH (R09281, EC 1.1.1.-). Catalysed by succinate semialdehyde reductase (NADPH): SAC06_08630.
  Acetyl-CoA <=> Pyruvate. 2 Reduced ferredoxin + Acetyl-CoA + CO2 + 2 H+ <=> 2 Oxidized ferredoxin + Pyruvate + CoA (R01196, EC 1.2.7.1). Catalysed by pyruvate ferredoxin oxidoreductase alpha subunit: porA (SAC06_00145).
  Succinate <=> Succinyl-CoA. ATP + Succinate + CoA <=> ADP + Orthophosphate + Succinyl-CoA (R00405, EC 6.2.1.5). Catalysed by succinyl-CoA synthetase alpha subunit: sucD (SAC06_08825); succinyl-CoA synthetase beta subunit: sucC (SAC06_08830).
  Pyruvate => Phosphoenolpyruvate. ATP + Pyruvate + Orthophosphate <=> AMP + Phosphoenolpyruvate + Diphosphate (R00206, EC 2.7.9.1). Catalysed by pyruvate, orthophosphate dikinase: ppdK (SAC06_09290).
  alpha-D-Glucose 6-phosphate <=> D-Fructose 6-phosphate (R13199, EC 5.3.1.9). Catalysed by glucose-6-phosphate isomerase: pgi (SAC06_02115).
  Glycine => L-Serine. 5,10-Methylenetetrahydrofolate + Glycine + H2O <=> Tetrahydrofolate + L-Serine (R00945, EC 2.1.2.1). Catalysed by glycine hydroxymethyltransferase: glyA (SAC06_02130).
  Glycine => Ammonia. Glycine + Tetrahydrofolate + NAD+ <=> 5,10-Methylenetetrahydrofolate + Ammonia + CO2 + NADH + H+ (R01221, EC 1.4.1.27). Catalysed by dihydrolipoyl dehydrogenase: lpdA (SAC06_02800), lpdA (SAC06_06515).
  Acetyl phosphate <=> Acetyl-CoA. Acetyl-CoA + Orthophosphate <=> CoA + Acetyl phosphate (R00230, EC 2.3.1.8). Catalysed by phosphate acetyltransferase: pta (SAC06_08090).
  Acetate => Acetyl-CoA. ATP + Acetate + CoA <=> AMP + Diphosphate + Acetyl-CoA (R00235, EC 6.2.1.1). Catalysed by acetyl-CoA synthetase: acs (SAC06_04065).
  Dihydrolipoylprotein => Lipoylprotein. Dihydrolipoylprotein + NAD+ <=> Lipoylprotein + NADH + H+ (R03815, EC 1.8.1.4). Catalysed by dihydrolipoyl dehydrogenase: lpdA.
  Pyruvate => Acetyl-CoA. Pyruvate + CoA + NAD+ <=> Acetyl-CoA + CO2 + NADH + H+ (R00209, EC 1.2.1.104). Catalysed by pyruvate dehydrogenase E1 component: aceE (SAC06_04260); dihydrolipoyl dehydrogenase: lpdA; pyruvate dehydrogenase E2 component (dihydrolipoyllysine-residue acetyltransferase): sucB (SAC06_06520).
  2-Oxoglutarate => Succinyl-CoA. 2-Oxoglutarate + CoA + NAD+ <=> Succinyl-CoA + CO2 + NADH + H+ (R08549, EC 1.2.1.105). Catalysed by dihydrolipoyl dehydrogenase: lpdA.
  alpha-D-Glucose 6-phosphate <=> beta-D-Fructose 6-phosphate (R02740, EC 5.3.1.9). Catalysed by glucose-6-phosphate isomerase: pgi.
  L-Serine => Ammonia + Pyruvate. L-Serine <=> Pyruvate + Ammonia (R00220, EC 4.3.1.19). Catalysed by threonine dehydratase: ilvA (SAC06_07360).

Name of this pathway: Carbon metabolism - Scrofimicrobium appendicitidis
KEGG pathway sapp01200
Class: Pathway map

Carbon metabolism is the most basic aspect of life. This map presents an overall view of central carbon metabolism, where the number of carbons is shown for each compound denoted by a circle, excluding a cofactor (CoA, CoM, THF, or THMPT) that is replaced by an asterisk. The map contains carbon utilization pathways of glycolysis (map00010), pentose phosphate pathway (map00030), and citrate cycle (map00020), and six known carbon fixation pathways (map00710 and map00720) as well as some pathways of methane metabolism (map00680). The six carbon fixation pathways are: (1) reductive pentose phosphate cycle (Calvin cycle) in plants and cyanobacteria that perform oxygenic photosynthesis, (2) reductive citrate cycle in photosynthetic green sulfur bacteria and some chemolithoautotrophs, (3) 3-hydroxypropionate bi-cycle in photosynthetic green nonsulfur bacteria, two variants of 4-hydroxybutyrate pathways in Crenarchaeota called (4) hydroxypropionate-hydroxybutyrate cycle and (5) dicarboxylate-hydroxybutyrate cycle, and (6) reductive acetyl-CoA pathway in methanogenic bacteria.

Modules complete in this genome
  Cysteine biosynthesis, serine => cysteine (M00021)
  Citrate cycle, second carbon oxidation, 2-oxoglutarate => oxaloacetate (M00011)
  Glycolysis, core module involving three-carbon compounds (M00002)
  Pentose phosphate pathway, oxidative phase, glucose-6P => ribulose-5P (M00006)
  Pentose phosphate pathway, non-oxidative phase, fructose-6P => ribose-5P (M00007)
  Phosphate acetyltransferase-acetate kinase pathway, acetyl-CoA => acetate (M00579)
  Pyruvate oxidation, pyruvate => acetyl-CoA (M00307)
